One subsystem of Staphylococcus_aureus_subsp._aureus_USA300_SEED_model (yw595/SEED), a genome-scale metabolic model of Staphylococcus aureus subsp. aureus USA300: 3 reactions and 4 genes.

reaction | equation | compartment | EC | gene rule | PMID
(S)-3-Hydroxybutanoyl-CoA hydro-lyase | (S)-3-Hydroxybutyryl-CoA <=> H2O + Crotonyl-CoA | cytosol | 4.2.1.17 | peg.1835 | -
Butanoyl-CoA:(acceptor) 2,3-oxidoreductase | NADH + H+ + Crotonyl-CoA => NAD + Butyryl-CoA | cytosol | 1.3.1.44 | (peg.1974) or (peg.1467) | -
Acetyl-CoA:formate C-acetyltransferase | Acetyl-CoA + Formate <=> CoA + Pyruvate | cytosol | 2.3.1.54 | peg.1829 | -

Subsystem: Butanol Biosynthesis